Psychrobacter_sp__A1_bc48__testmultiplegenomes_RAST_fbamodel_SEED_model (TheMEMOLab/SalmonMicrobialGenomeAtlas_SMGA): beta-Alanine metabolism
Organism: Psychrobacter sp.
4 reactions and 7 genes.
The model file names no subsystems; reactions are grouped by the subsystem or pathway that their identifiers have in BiGG, VMH, KEGG or MetaCyc, so a group may be only a fragment of its pathway.

1. 3 Oxopropanoate NAD plus oxidoreductase decarboxylating CoA acetylating (rxn00501_c0), EC 1.2.1.18, 1.2.1.27
   NAD + CoA + 3-Oxopropanoate ⇌ NADH + CO2 + Acetyl-CoA  (cytosol_0)
   Genes: Psychrobacter_sp._A1_bc48__testmultiplegenomes.RAST.CDS.1536 or Psychrobacter_sp._A1_bc48__testmultiplegenomes.RAST.CDS.1070

2. L aspartate 1 carboxy lyase beta alanine forming (rxn00346_c0), EC 4.1.1.11, 4.1.1.15
   L-Aspartate + H+ → CO2 + beta-Alanine  (cytosol_0)
   Genes: Psychrobacter_sp._A1_bc48__testmultiplegenomes.RAST.CDS.468

3. 3 aminopropanal NAD plus oxidoreductase (rxn00653_c0), EC 1.2.1.-, 1.2.1.19, 1.2.1.3
   NADH + 2 H+ + beta-Alanine ⇌ H2O + NAD + 3-Aminopropanal  (cytosol_0)
   Genes: Psychrobacter_sp._A1_bc48__testmultiplegenomes.RAST.CDS.1522 or Psychrobacter_sp._A1_bc48__testmultiplegenomes.RAST.CDS.2547 or Psychrobacter_sp._A1_bc48__testmultiplegenomes.RAST.CDS.2112

4. Pantoate beta alanine ligase AMP forming (rxn01791_c0), EC 6.3.2.1
   ATP + beta-Alanine + Pantoate → PPi + AMP + 2 H+ + PAN  (cytosol_0)
   Genes: Psychrobacter_sp._A1_bc48__testmultiplegenomes.RAST.CDS.393